One subsystem of Path2Models BMID000000141659, a genome-scale metabolic model of Pseudoxanthomonas suwonensis (strain 11-1): 11 reactions and 3 genes.
The model assigns no subsystems; reactions are grouped by the KEGG pathway of their KEGG reaction, so a group may be only a fragment of its pathway. Arrows are two-way because the pipeline did not curate directions.

1. 4-carboxymethylenebut-2-en-4-olide lactonohydrolase, EC 3.1.1.45
   H2O + trans-dienelactone <-> H(+) + maleylacetate  (intracellular)
   Genes: Psesu_1959
   KEGG R06838

2. 4-Carboxymethylenebut-2-en-4-olide lactonohydrolase, EC 3.1.1.45
   H2O + 4-carboxylatomethylenebut-2-en-4-olide <-> H(+) + maleylacetate  (intracellular)
   Genes: Psesu_1959
   KEGG R03893

3. 1,3,4,6-tetrachloro-1,4-cyclohexadiene chlorohydrolase, EC 3.8.1.5
   H2O + (3R,6R)-1,3,4,6-tetrachlorocyclohexa-1,4-diene <-> H(+) + 2,4,5-trichlorocyclohexa-2,5-dien-1-ol + Cl(-)  (intracellular)
   Genes: Psesu_0123
   KEGG R05369

4. R05370, EC 3.8.1.5
   H2O + 2,4,5-trichlorocyclohexa-2,5-dien-1-ol <-> H(+) + Cl(-) + 2,5-dichloro-2,5-cyclohexadiene-1,4-diol  (intracellular)
   Genes: Psesu_0123
   KEGG R05370

5. beta-hexachlorocyclohexane halidohydrolase, EC 3.8.1.5
   H2O + beta-hexachlorocyclohexane <-> H(+) + Cl(-) + beta-2,3,4,5,6-Pentachlorocyclohexanol  (intracellular)
   Genes: Psesu_0123
   KEGG R07669

6. beta-2,3,4,5,6-Pentachlorocyclohexanol halidohydrolase, EC 3.8.1.5
   H2O + beta-2,3,4,5,6-Pentachlorocyclohexanol <-> H(+) + Cl(-) + beta-2,3,5,6-Tetrachloro-1,4-cyclohexanediol  (intracellular)
   Genes: Psesu_0123
   KEGG R07670

7. 4-carboxymethylenebut-2-en-4-olide lactonohydrolase, EC 3.1.1.45
   H2O + 2,5-dichloro-trans-dienelactone <-> H(+) + 2,5-dichloro-4-oxohex-2-enedioate(2-)  (intracellular)
   Genes: Psesu_1959
   KEGG R06835

8. benzene,NADH:oxygene 1,2-oxidoreductase, EC 1.14.12.3
   H(+) + NADH(2-) + benzene + dioxygen <-> cis-1,2-dihydrobenzene-1,2-diol + NAD(+)  (intracellular)
   Genes: Psesu_1094
   KEGG R03543

9. R05511, EC 3.1.1.45
   H2O + cis-2-chloro-4-carboxylatomethylenebut-2-en-1,4-olide <-> H(+) + 2-chloromaleylacetate  (intracellular)
   Genes: Psesu_1959
   KEGG R05511

10. Protoanemonin lactonohydrolase, EC 3.1.1.45
   H2O + protoanemonin <-> H(+) + cis-Acetylacrylate  (intracellular)
   Genes: Psesu_1959
   KEGG R05510

11. 2,3,5-trichlorodienelactone lactonohydrolase, EC 3.1.1.45
   H2O + 2,3,5-Trichlorodienelactone <-> H(+) + 2,3,5-trichloromaleylacetic acid  (intracellular)
   Genes: Psesu_1959
   KEGG R09136

Subsystem: Chlorocyclohexane and chlorobenzene degradation